One subsystem of AGORA2 Streptococcus mutans NFSM1, a genome-scale metabolic model of Streptococcus mutans NFSM1, version 2.01: 5 reactions and 7 genes.

- H2O + thiamine(1+) triphosphate(4-) => H+ + phosphate + Thiamine diphosphate in the cytosol. Thiamine-Triphosphatase (EC 3.6.1.28), encoded by hisE.
- ATP + L-cysteine + 1-deoxy-D-xylulose 5-phosphate + L-tyrosine => 4-Hydroxy-benzyl alcohol + 4-Methyl-5-(2-phosphoethyl)-thiazole + L-alanine + AMP + CO2 + H2O + H+ + Diphosphate in the cytosol. thiazole phosphate synthesis, encoded by (I6L88_RS04155 or SMU68_RS02720) and unknown genes.
- ATP + Thiamin => AMP + H+ + Thiamine diphosphate in the cytosol. Thiamin Pyrophosphokinase (Ec 2.7.6.2), encoded by SMU68_RS03505.
- H2O + Thiamin => 4-Amino-5-hydroxymethyl-2-methylpyrimidine + 4-Methyl-5-(2-hydroxyethyl)-thiazole + H+ in the cytosol. thiaminase (EC 3.5.99.2), encoded by SMU68_RS03920.
- ATP + Thiamin monophosphate => ADP + Thiamine diphosphate in the cytosol. thiamine-phosphate kinase (EC 2.7.4.16), encoded by SMU68_RS02820 or WP_002285489.1.

Subsystem: Thiamine metabolism